One subsystem of SRR9220611.asm1 (Gibbons-Lab/2021_microbiome_course_data), a genome-scale metabolic model of an organism or community that the file does not name: 7 reactions and 11 genes.
The model file names no subsystems; reactions are grouped by the subsystem or pathway that their identifiers have in BiGG, VMH, KEGG or MetaCyc, so a group may be only a fragment of its pathway.

- Acetyl-CoA + Decanoyl CoA ⇌ 3-Oxododecanoyl-CoA + Coenzyme A in the cytosol. Acetyl CoA C acyltransferase  decanoyl CoA (EC 2.3.1.16), encoded by k141_51_6.
- Acetyl-CoA + Dodecanoyl CoA n C120CoA ⇌ 3-Oxotetradecanoyl-CoA + Coenzyme A in the cytosol. Acetyl CoA C acyltransferase  dodecanoyl CoA, encoded by k141_51_6.
- Decanoyl CoA + Nicotinamide adenine dinucleotide ⇌ Trans-Dec-2-enoyl-CoA + H+ + Nicotinamide adenine dinucleotide - reduced in the cytosol. Acyl CoA dehydrogenase  decanoyl CoA (EC 1.3.99.3), encoded by k141_79_215.
- Dodecanoyl CoA n C120CoA + Nicotinamide adenine dinucleotide ⇌ H+ + Nicotinamide adenine dinucleotide - reduced + Trans Dodec 2 enoyl CoA in the cytosol. Acyl CoA dehydrogenase  dodecanoyl CoA, encoded by k141_79_215.
- (S)-3-Hydroxydodecanoyl-CoA ⇌ H2O + Trans Dodec 2 enoyl CoA in the cytosol. 3 hydroxyacyl CoA dehydratase  3 hydroxydodecanoyl CoA (EC 4.2.1.17, 4.2.1.74), encoded by k141_71_235.
- Nicotinamide adenine dinucleotide + Palmitoyl-CoA (n-C16:0CoA) ⇌ H+ + Trans-Hexadec-2-enoyl-CoA + Nicotinamide adenine dinucleotide - reduced in the cytosol. Acyl-CoA dehydrogenase (hexadecanoyl-CoA), encoded by k141_76_6 or k141_79_215.
- Acetyl-CoA + 17 H+ + 6 Malonyl CoA + 12 Nicotinamide adenine dinucleotide phosphate - reduced → 6 CO2 + 7 Coenzyme A + 5 H2O + 12 Nicotinamide adenine dinucleotide phosphate + Tetradecanoate (n-C14:0) in the cytosol. B-ketoacyl synthetase (n-C14:0) (EC 2.3.1.41), encoded by (k141_81_65 and k141_81_66 and k141_81_67 and k141_81_69 and k141_97_126) or (k141_29_351 and k141_79_351 and k141_81_65 and k141_81_66 and k141_81_67 and k141_81_69).

Genes: k141_51_6, k141_79_215, k141_76_6, k141_71_235, k141_81_65, k141_81_66, k141_81_67, k141_81_69, k141_97_126, k141_29_351, k141_79_351

Subsystem: Lipids